One subsystem of Lactobacillus paracasei strain FAM18149 (Tjmoutinho/Lactobacillus), a genome-scale metabolic model of Lacticaseibacillus paracasei: 13 reactions and 5 genes.
The model file names no subsystems; reactions are grouped by the subsystem or pathway that their identifiers have in BiGG, VMH, KEGG or MetaCyc, so a group may be only a fragment of its pathway.

reaction | equation | compartment | EC | gene rule | PMID
2-methylpropanoyl-CoA:enzyme N6-(dihydrolipoyl)lysine S-(2-methylpropanoyl)transferase | Dihydrolipoamide + Isobutyryl-CoA ⇌ CoA + S-(2-Methylpropionyl)-dihydrolipoamide | cytosol | 2.3.1.168 | 1597_._136_._peg_._1111 | -
rxn07431 | Lipoamide + 2-Methyl-1-hydroxypropyl-TPP ⇌ TPP + S-(2-Methylpropionyl)-dihydrolipoamide | cytosol | 1.2.4.4 | 1597_._136_._peg_._1112 and 1597_._136_._peg_._1113 | -
rxn07434 | TPP + H+ + 3MOP → CO2 + 2-Methyl-1-hydroxybutyl-TPP | cytosol | 1.2.4.4 | 1597_._136_._peg_._1112 and 1597_._136_._peg_._1113 | -
rxn07435 | Lipoamide + 2-Methyl-1-hydroxybutyl-TPP ⇌ TPP + S-(2-Methylbutanoyl)-dihydrolipoamide-E | cytosol | 1.2.4.4 | 1597_._136_._peg_._1112 and 1597_._136_._peg_._1113 | -
rxn07433 | Lipoamide + 3-Methyl-1-hydroxybutyl-TPP ⇌ TPP + S-(3-Methylbutanoyl)-dihydrolipoamide-E | cytosol | 1.2.4.4 | 1597_._136_._peg_._1112 and 1597_._136_._peg_._1113 | -
rxn07430 | TPP + H+ + 3-Methyl-2-oxobutanoate → CO2 + 2-Methyl-1-hydroxypropyl-TPP | cytosol | 1.2.4.4 | 1597_._136_._peg_._1112 and 1597_._136_._peg_._1113 | -
rxn07432 | TPP + H+ + 4MOP → CO2 + 3-Methyl-1-hydroxybutyl-TPP | cytosol | 1.2.4.4 | 1597_._136_._peg_._1112 and 1597_._136_._peg_._1113 | -
3-methylbutanoyl-CoA:enzyme N6-(dihydrolipoyl)lysine S-(3-methylbutanoyl)transferase | Dihydrolipoamide + Isovaleryl-CoA ⇌ CoA + S-(3-Methylbutanoyl)-dihydrolipoamide-E | cytosol | 2.3.1.168 | 1597_._136_._peg_._1111 | -
(S)-2-methylbutanoyl-CoA:enzyme N6-(dihydrolipoyl)lysine S-(2-methylbutanoyl)transferase | Dihydrolipoamide + 2-Methylbutyryl-CoA ⇌ CoA + S-(2-Methylbutanoyl)-dihydrolipoamide-E | cytosol | 2.3.1.168 | 1597_._136_._peg_._1111 | -
L-Isoleucine:2-oxoglutarate aminotransferase | 2-Oxoglutarate + L-Isoleucine ⇌ L-Glutamate + 3MOP | cytosol | 2.6.1.42 | 1597_._136_._peg_._1724 | -
L-Valine:2-oxoglutarate aminotransferase | 2-Oxoglutarate + L-Valine ⇌ L-Glutamate + 3-Methyl-2-oxobutanoate | cytosol | 2.6.1.42, 2.6.1.6 | 1597_._136_._peg_._1724 | -
L-Leucine:2-oxoglutarate aminotransferase | 2-Oxoglutarate + L-Leucine ⇌ L-Glutamate + 4MOP | cytosol | 2.6.1.42, 2.6.1.6, 2.6.1.67 | 1597_._136_._peg_._1724 | -
acetyl-CoA:propanoyl-CoA 2-C-acetyltransferase | Acetyl-CoA + Propionyl-CoA ⇌ CoA + 2-Methylacetoacetyl-CoA | cytosol | 2.3.1.16, 2.3.1.9 | 1597_._136_._peg_._1499 | -

Subsystem: Valine, leucine and isoleucine degradation